Organism: Actinobacillus pleuropneumoniae serovar 3 str. JL03
Category: Metabolite Pathway / Metabolic
Propagated by homology from SMP0000994

## Summary
The biosynthesis of Valine and L-leucine from pyruvic acid starts with pyruvic acid interacting with a hydrogen ion through a acetolactate synthase / acetohydroxybutanoate synthase resulting in a release of a carbon dioxide, a (S)-2-acetolactate. The latter compound then interacts with a hydrogen ion through a NADPH-driven acetohydroxy acid isomeroreductase resulting in the release of a NADP, a (R) 2,3-dihydroxy-3-methylvalerate. The latter compound is then dehydrated by a dihydroxy acid dehydratase resulting in the release of a water molecule an 3-methyl-2-oxovaleric acid. The 3-methyl-2-oxovaleric acid can produce an L-valine by interacting with a L-glutamic acid through a Valine Transaminase resulting in the release of a Oxoglutaric acid and a L-valine. The 3-methyl-2-oxovaleric acid then interacts with an acetyl-CoA and a water molecule through a 2-isopropylmalate synthase resulting in the release of a hydrogen ion, a Coenzyme A and a 2-Isopropylmalic acid. The isopropylimalic acid is then hydrated by interacting with a isopropylmalate isomerase resulting in a 3-isopropylmalate. This compound then interacts with an NAD driven 3-isopropylmalate dehydrogenase resulting in a NADH, a hydrogen ion and a 2-isopropyl-3-oxosuccinate. The latter compound then interacts with hydrogen ion spontaneously resulting in a carbon dioxide and a ketoleucine. The ketoleucine then interacts with a L-glutamic acid through a branched-chain amino-acid aminotransferase resulting in the oxoglutaric acid and L-leucine.

Pathway: Secondary Metabolites: Valine and L-Leucine Biosynthesis from Pyruvate (SMP0452674)